Reactions with no subsystem in Nitrosomonas europaea ATCC 19718 (part 2 of 2)
Subsystem of Nitrosomonas europaea ATCC 19718 (ModelSEED/ProjectNotebooks), a genome-scale metabolic model of Nitrosomonas europaea ATCC 19718. It holds 277 reactions and 178 genes.

- 15-methyl-3-hydroxy-hexa-decanoyl-ACP ⇌ 15-methyl-trans-hexa-dec-2-enoyl-ACP + H2O in the cytosol. 15-methyl-3-hydroxy-hexa-decanoyl-ACP hydro-lyase (EC 4.2.1.0), encoded by peg_1639.
- NADH + 15-methyl-trans-hexa-dec-2-enoyl-ACP + H+ → 15-methyl-hexa-decanoyl-ACP + NAD in the cytosol. 15-methyl-trans-hexa-dec-2-enoyl-ACP:NAD+ oxidoreductase (A-specific) (EC 1.3.1.0), encoded by peg_2106.
- 4-methyl-3-oxo-hexanoyl-ACP + NADPH + H+ ⇌ NADP + 4-methyl-3-hydroxy-hexanoyl-ACP in the cytosol. 4-methyl-3-oxo-hexanoyl-ACP:NADP+ oxidoreductase (EC 1.1.1.0), encoded by peg_1581.
- 4-methyl-3-hydroxy-hexanoyl-ACP ⇌ 4-methyl-trans-hex-2-enoyl-ACP + H2O in the cytosol. 4-methyl-3-hydroxy-hexanoyl-ACP hydro-lyase (EC 4.2.1.0), encoded by peg_1639.
- NADH + 4-methyl-trans-hex-2-enoyl-ACP + H+ → NAD + 4-methyl-hexanoyl-ACP in the cytosol. 4-methyl-trans-hex-2-enoyl-ACP:NAD+ oxidoreductase (A-specific) (EC 1.3.1.0), encoded by peg_2106.
- Malonyl-acyl-carrierprotein- + H+ + 4-methyl-hexanoyl-ACP → 6-methyl-3-oxo-octanoyl-ACP + CO2 + ACP in the cytosol. 4-methyl-hexanoyl-ACP:malonyl-[acyl-carrier-protein] C-acyltransferase (decarboxylating) (EC 2.3.1.0), encoded by peg_1583 and peg_1579.
- 6-methyl-3-oxo-octanoyl-ACP + NADPH + H+ ⇌ NADP + 6-methyl-3-hydroxy-octanoyl-ACP in the cytosol. 6-methyl-3-oxo-octanoyl-ACP:NADP+ oxidoreductase (EC 1.1.1.0), encoded by peg_1581.
- 6-methyl-3-hydroxy-octanoyl-ACP ⇌ 6-methyl-trans-oct-2-enoyl-ACP + H2O in the cytosol. 6-methyl-3-hydroxy-octanoyl-ACP hydro-lyase (EC 4.2.1.0), encoded by peg_1639.
- NADH + 6-methyl-trans-oct-2-enoyl-ACP + H+ → 6-methyl-octanoyl-ACP + NAD in the cytosol. 6-methyl-trans-oct-2-enoyl-ACP:NAD+ oxidoreductase (A-specific) (EC 1.3.1.0), encoded by peg_2106.
- Malonyl-acyl-carrierprotein- + 6-methyl-octanoyl-ACP + H+ → 8-methyl-3-oxo-decanoyl-ACP + CO2 + ACP in the cytosol. 6-methyl-octanoyl-ACP:malonyl-[acyl-carrier-protein] C-acyltransferase (decarboxylating) (EC 2.3.1.0), encoded by peg_1583 and peg_1579.
- 8-methyl-3-oxo-decanoyl-ACP + NADPH + H+ ⇌ NADP + 8-methyl-3-hydroxy-decanoyl-ACP in the cytosol. 8-methyl-3-oxo-decanoyl-ACP:NADP+ oxidoreductase (EC 1.1.1.0), encoded by peg_1581.
- 8-methyl-3-hydroxy-decanoyl-ACP ⇌ 8-methyl-trans-dec-2-enoyl-ACP + H2O in the cytosol. 8-methyl-3-hydroxy-decanoyl-ACP hydro-lyase (EC 4.2.1.0), encoded by peg_1639.
- 8-methyl-trans-dec-2-enoyl-ACP + NADH + H+ → 8-methyl-decanoyl-ACP + NAD in the cytosol. 8-methyl-trans-dec-2-enoyl-ACP:NAD+ oxidoreductase (A-specific) (EC 1.3.1.0), encoded by peg_2106.
- Malonyl-acyl-carrierprotein- + 8-methyl-decanoyl-ACP + H+ → CO2 + 10-methyl-3-oxo-dodecanoyl-ACP + ACP in the cytosol. 8-methyl-decanoyl-ACP:malonyl-[acyl-carrier-protein] C-acyltransferase (decarboxylating) (EC 2.3.1.0), encoded by peg_1583 and peg_1579.
- 10-methyl-3-oxo-dodecanoyl-ACP + NADPH + H+ ⇌ NADP + 10-methyl-3-hydroxy-dodecanoyl-ACP in the cytosol. 10-methyl-3-oxo-dodecanoyl-ACP:NADP+ oxidoreductase (EC 1.1.1.0), encoded by peg_1581.
- 10-methyl-3-hydroxy-dodecanoyl-ACP ⇌ 10-methyl-trans-dodec-2-enoyl-ACP + H2O in the cytosol. 10-methyl-3-hydroxy-dodecanoyl-ACP hydro-lyase (EC 4.2.1.0), encoded by peg_1639.
- NADH + 10-methyl-trans-dodec-2-enoyl-ACP + H+ → 10-methyl-dodecanoyl-ACP + NAD in the cytosol. 10-methyl-trans-dodec-2-enoyl-ACP:NAD+ oxidoreductase (A-specific) (EC 1.3.1.0), encoded by peg_2106.
- Malonyl-acyl-carrierprotein- + 10-methyl-dodecanoyl-ACP + H+ → CO2 + 12-methyl-3-oxo-tetra-decanoyl-ACP + ACP in the cytosol. 10-methyl-dodecanoyl-ACP:malonyl-[acyl-carrier-protein] C-acyltransferase (decarboxylating) (EC 2.3.1.0), encoded by peg_1583 and peg_1579.
- 12-methyl-3-oxo-tetra-decanoyl-ACP + NADPH + H+ ⇌ NADP + 12-methyl-3-hydroxy-tetra-decanoyl-ACP in the cytosol. 12-methyl-3-oxo-tetra-decanoyl-ACP:NADP+ oxidoreductase (EC 1.1.1.0), encoded by peg_1581.
- 12-methyl-3-hydroxy-tetra-decanoyl-ACP ⇌ H2O + 12-methyl-trans-tetra-dec-2-enoyl-ACP in the cytosol. 12-methyl-3-hydroxy-tetra-decanoyl-ACP hydro-lyase (EC 4.2.1.0), encoded by peg_1639.
- NADH + H+ + 12-methyl-trans-tetra-dec-2-enoyl-ACP → 12-methyl-tetra-decanoyl-ACP + NAD in the cytosol. 12-methyl-trans-tetra-dec-2-enoyl-ACP:NAD+ oxidoreductase (A-specific) (EC 1.3.1.0), encoded by peg_2106.
- Malonyl-acyl-carrierprotein- + 12-methyl-tetra-decanoyl-ACP + H+ → 14-methyl-3-oxo-hexa-decanoyl-ACP + CO2 + ACP in the cytosol. 12-methyl-tetra-decanoyl-ACP:malonyl-[acyl-carrier-protein] C-acyltransferase (decarboxylating) (EC 2.3.1.0), encoded by peg_1583 and peg_1579.
- 14-methyl-3-oxo-hexa-decanoyl-ACP + NADPH + H+ ⇌ NADP + 14-methyl-3-hydroxy-hexa-decanoyl-ACP in the cytosol. 14-methyl-3-oxo-hexa-decanoyl-ACP:NADP+ oxidoreductase (EC 1.1.1.0), encoded by peg_1581.
- 14-methyl-3-hydroxy-hexa-decanoyl-ACP ⇌ 14-methyl-trans-hexa-dec-2-enoyl-ACP + H2O in the cytosol. 14-methyl-3-hydroxy-hexa-decanoyl-ACP hydro-lyase (EC 4.2.1.0), encoded by peg_1639.
- NADH + 14-methyl-trans-hexa-dec-2-enoyl-ACP + H+ → 14-methyl-hexa-decanoyl-ACP + NAD in the cytosol. 14-methyl-trans-hexa-dec-2-enoyl-ACP:NAD+ oxidoreductase (A-specific) (EC 1.3.1.0), encoded by peg_2106.
- Glycerol-3-phosphate + Hexadecenoyl-ACP → 1-hexadec-9-enoyl-sn-glycerol 3-phosphate + ACP in the cytosol. glycerol-3-phosphate acyltransferase (C16:1) (EC 2.3.1.15), encoded by peg_217 and peg_1578.
- Glycerol-3-phosphate + Octadecenoyl-ACP → 1-octadec-11-enoyl-sn-glycerol 3-phosphate + ACP in the cytosol. glycerol-3-phosphate acyltransferase (C18:1) (EC 2.3.1.15), encoded by peg_217 and peg_1578.
- Glycerol-3-phosphate + Dodecanoyl-ACP → 1-dodecanoyl-sn-glycerol 3-phosphate + ACP in the cytosol. glycerol-3-phosphate acyltransferase (C12:0) (EC 2.3.1.15), encoded by peg_217 and peg_1578.
- Glycerol-3-phosphate + Tetradecenoyl-ACP → 1-tetradec-7-enoyl-sn-glycerol 3-phosphate + ACP in the cytosol. glycerol-3-phosphate acyltransferase (C14:1) (EC 2.3.1.15), encoded by peg_217 and peg_1578.
- Glycerol-3-phosphate + Myristoyl-ACP → 1-tetradecanoyl-sn-glycerol 3-phosphate + ACP in the cytosol. glycerol-3-phosphate acyltransferase (C14:0) (EC 2.3.1.15), encoded by peg_217 and peg_1578.
- Glycerol-3-phosphate + Palmitoyl-ACP → 1-hexadecanoyl-sn-glycerol 3-phosphate + ACP in the cytosol. glycerol-3-phosphate acyltransferase (C16:0) (EC 2.3.1.15), encoded by peg_217 and peg_1578.
- Glycerol-3-phosphate + Palmitoyl-CoA → CoA + 1-hexadecanoyl-sn-glycerol 3-phosphate in the cytosol. palmitoyl-glycerol-3-phosphate O-acyltransferase (EC 2.3.1.15), encoded by peg_217 and peg_1578.
- CDP-1,2-diisohexadecanoylglycerol + Glycerol-3-phosphate ⇌ CMP + Diisohexadecanoylphosphatidylglycerophosphate in the cytosol. isohexadecanoyl-CDPdiacylglycerol:sn-glycerol-3-phosphate 3-phosphatidyltransferase (EC 2.7.8.5), encoded by peg_2032.
- Diisohexadecanoylphosphatidylglycerophosphate + H2O → Diisohexadecanoylphosphatidylglycerol + Phosphate + H+ in the cytosol. isohexadecanoyl-Phosphatidylglycerophosphate phosphohydrolase (EC 3.1.3.27), encoded by peg_2448.
- Glycerol-3-phosphate + CDP-1,2-dianteisopentadecanoylglycerol ⇌ CMP + Dianteisopentadecanoylphosphatidylglycerophosphate in the cytosol. anteisopentadecanoyl-CDPdiacylglycerol:sn-glycerol-3-phosphate 3-phosphatidyltransferase (EC 2.7.8.5), encoded by peg_2032.
- Dianteisopentadecanoylphosphatidylglycerophosphate + H2O → Dianteisopentadecanoylphosphatidylglycerol + Phosphate + H+ in the cytosol. anteisopentadecanoyl-Phosphatidylglycerophosphate phosphohydrolase (EC 3.1.3.27), encoded by peg_2448.
- Glycerol-3-phosphate + CDP-1,2-diisopentadecanoylglycerol ⇌ Diisopentadecanoylphosphatidylglycerophosphate + CMP in the cytosol. isopentadecanoyl-CDPdiacylglycerol:sn-glycerol-3-phosphate 3-phosphatidyltransferase (EC 2.7.8.5), encoded by peg_2032.
- Diisopentadecanoylphosphatidylglycerophosphate + H2O → Phosphate + Diisopentadecanoylphosphatidylglycerol + H+ in the cytosol. isopentadecanoyl-Phosphatidylglycerophosphate phosphohydrolase (EC 3.1.3.27), encoded by peg_2448.
- Glycerol-3-phosphate + CDP-1,2-diisotetradecanoylglycerol ⇌ CMP + Diisotetradecanoylphosphatidylglycerophosphate in the cytosol. isotetradecanoyl-CDPdiacylglycerol:sn-glycerol-3-phosphate 3-phosphatidyltransferase (EC 2.7.8.5), encoded by peg_2032.
- Diisotetradecanoylphosphatidylglycerophosphate + H2O → Diisotetradecanoylphosphatidylglycerol + Phosphate + H+ in the cytosol. isotetradecanoyl-Phosphatidylglycerophosphate phosphohydrolase (EC 3.1.3.27), encoded by peg_2448.
- Citrate ⇌ Isocitrate in the cytosol. citrate hydro-lyase (EC 4.2.1.3), encoded by peg_974.
- D-glucose-6-phosphate ⇌ D-fructose-6-phosphate in the cytosol. D-Glucose-6-phosphate ketol-isomerase (EC 5.3.1.9), encoded by peg_2164.
- 2 H+ + Nitrate → Nitrite + H2O in the cytosol. rxn00574, spontaneous (no gene).
- FADH2 + Ubiquinone-8 → FAD + Ubiquinol-8 in the cytosol. succinate dehyrdogenase, encoded by peg_2265 or peg_1015 or peg_1016.
- Anteisopentadecanoyllipoteichoic acid (n=24), linked, unsubstituted + 24 UDP-N-acetylglucosamine ⇌ 24 UDP + Anteisopentadecanoyllipoteichoic acid (n=24), linked, N-acetyl-D-glucosamine in the cytosol. anteisopentadecanoyl-lipoteichoic acid synthesis (n=24), linked, N-acetylglucosamine substituted (EC 2.7.8.-), encoded by peg_2180.
- Isopentadecanoyllipoteichoic acid (n=24), linked, unsubstituted + 24 UDP-N-acetylglucosamine ⇌ 24 UDP + Isopentadecanoyllipoteichoic acid (n=24), linked, N-acetyl-D-glucosamine in the cytosol. isopentadecanoyl-lipoteichoic acid synthesis (n=24), linked, N-acetylglucosamine substituted (EC 2.7.8.-), encoded by peg_2180.
- Isotetradecanoyllipoteichoic acid (n=24), linked, unsubstituted + 24 UDP-N-acetylglucosamine ⇌ 24 UDP + Isotetradecanoyllipoteichoic acid (n=24), linked, N-acetyl-D-glucosamine in the cytosol. isotetradecanoyl-lipoteichoic acid synthesis (n=24), linked, N-acetylglucosamine substituted (EC 2.7.8.-), encoded by peg_2180.
- Anteisoheptadecanoyllipoteichoic acid (n=24), linked, unsubstituted + 24 UDP-N-acetylglucosamine ⇌ 24 UDP + Anteisoheptadecanoyllipoteichoic acid (n=24), linked, N-acetyl-D-glucosamine in the cytosol. anteisoheptadecanoyl-lipoteichoic acid synthesis (n=24), linked, N-acetylglucosamine substituted (EC 2.7.8.-), encoded by peg_2180.
- Isoheptadecanoyllipoteichoic acid (n=24), linked, unsubstituted + 24 UDP-N-acetylglucosamine ⇌ 24 UDP + Isoheptadecanoyllipoteichoic acid (n=24), linked, N-acetyl-D-glucosamine in the cytosol. isoheptadecanoyl-lipoteichoic acid synthesis (n=24), linked, N-acetylglucosamine substituted (EC 2.7.8.-), encoded by peg_2180.
- GMP + dATP ⇌ dADP + GDP in the cytosol. guanylate kinase (GMP:dATP), encoded by peg_2155.
- Isohexadecanoyllipoteichoic acid (n=24), linked, unsubstituted + 24 UDP-N-acetylglucosamine ⇌ 24 UDP + Isohexadecanoyllipoteichoic acid (n=24), linked, N-acetyl-D-glucosamine in the cytosol. isohexadecanoyl-lipoteichoic acid synthesis (n=24), linked, N-acetylglucosamine substituted (EC 2.7.8.-), encoded by peg_2180.
- Stearoyllipoteichoic acid (n=24), linked, unsubstituted + 24 UDP-N-acetylglucosamine ⇌ 24 UDP + Stearoyllipoteichoic acid (n=24), linked, N-acetyl-D-glucosamine in the cytosol. stearoyl-lipoteichoic acid synthesis (n=24), linked, N-acetylglucosamine substituted (EC 2.7.8.-), encoded by peg_2180.
- Myristoyllipoteichoic acid (n=24), linked, unsubstituted + 24 UDP-N-acetylglucosamine ⇌ 24 UDP + Myristoyllipoteichoic acid (n=24), linked, N-acetyl-D-glucosamine in the cytosol. myristoyl-lipoteichoic acid synthesis (n=24), linked, N-acetylglucosamine substituted (EC 2.7.8.-), encoded by peg_2180.
- Palmitoyllipoteichoic acid (n=24), linked, unsubstituted + 24 UDP-N-acetylglucosamine ⇌ 24 UDP + Palmitoyllipoteichoic acid (n=24), linked, N-acetyl-D-glucosamine in the cytosol. palmitoyl-lipoteichoic acid synthesis (n=24), linked, N-acetylglucosamine substituted (EC 2.7.8.-), encoded by peg_2180.
- 3-Hydroxyisobutyrate + NAD ⇌ NADH + 3-Oxo-2-methylpropanoate + H+ in the cytosol. 3-Hydroxy-2-methylpropanoate:NAD+ oxidoreductase (EC 1.1.1.31), encoded by peg_1467.
- Dihydrolipoamide + NAD ⇌ Lipoamide + NADH + H+ in the cytosol. Dihydrolipoamide:NAD+ oxidoreductase (EC 1.8.1.4), encoded by peg_747 or peg_2215 or peg_2060.
- pendp + Isopentenyldiphosphate → PPi + all-trans-Hexaprenyl diphosphate in the cytosol. PPTT (EC 2.5.1.-, 2.5.1.33), encoded by peg_1116 or peg_1836.
- all-trans-Hexaprenyl diphosphate + Isopentenyldiphosphate → PPi + all-trans-Heptaprenyl diphosphate in the cytosol. trans-hexaprenyltranstransferase (EC 2.5.1.-, 2.5.1.30), encoded by peg_1116 or peg_1836.
- Isopentenyldiphosphate + all-trans-Heptaprenyl diphosphate → PPi + Farnesylfarnesylgeraniol in the cytosol. rxn12008 (EC 2.5.1.-), encoded by peg_1116 or peg_1836.
- ATP + NH3 + Undecaprenyl-diphospho-N-acetylmuramoyl-(N-acetylglucosamine)-L-alanyl-D-glutamyl-L-lysyl-D-alanyl-D-alanine → Undecaprenyl-diphospho-N-acetylmuramoyl-(N-acetylglucosamine)-L-alanyl-D-glutaminyl-L-lysyl-D-alanyl-D-alanine + ADP + Phosphate + H+ in the cytosol. Undecaprenyl-diphospho-N-acetylmuramoyl-(N-acetylglucosamine)- (EC 6.3.1.2), encoded by peg_488.
- Undecaprenyl-diphospho-N-acetylmuramoyl--N-acetylglucosamine-L-ala-D-glu-meso-2-6-diaminopimeloyl-D-ala-D-ala + ATP + NH3 → ADP + Phosphate + H+ + Undecaprenyl-diphospho-N-acetylmuramoyl-(N-acetylglucosamine)-L-alanyl-D-glutaminyl-meso-2,6-diaminopimeloyl-D-alanyl-D-alanine in the cytosol. Undecaprenyl-diphospho-N-acetylmuramoyl-(N-acetylglucosamine)- (EC 6.3.1.2), encoded by peg_488.
- heptosyl-heptosyl-kdo2-lipidA + ATP ⇌ phospho-heptosyl-heptosyl-kdo2-lipidA + ADP in the cytosol. LPS heptose kinase I (LPS core synthesis), encoded by INITIAL.
- phospho-heptosyl-heptosyl-kdo2-lipidA + ADP-L-glycero-D-manno-heptose ⇌ heptosyl-phospho-heptosyl-heptosyl-kdo2-lipidA + ADP in the cytosol. heptosyltransferase III (LPS core synthesis), encoded by INITIAL.
- heptosyl-phospho-heptosyl-heptosyl-kdo2-lipidA + ATP ⇌ ADP + phospho-heptosyl-phospho-heptosyl-heptosyl-kdo2-lipidA in the cytosol. LPS heptose kinase II (LPS core synthesis), encoded by INITIAL.
- CMP-KDO + phospho-heptosyl-phospho-heptosyl-heptosyl-kdo2-lipidA ⇌ CMP + kdo-phospho-heptosyl-phospho-heptosyl-heptosyl-kdo2-lipidA in the cytosol. 3-deoxy-D-manno-octulosonic acid transferase III (LPS core biosynthesis), encoded by INITIAL.
- kdo-phospho-heptosyl-phospho-heptosyl-heptosyl-kdo2-lipidA + dTDP-rhamnose ⇌ inner core oligosaccharide lipid A + dTDP in the cytosol. rhamnosyltransferase I (LPS core biosynthesis), encoded by INITIAL.
- TTP + NAD ⇌ NADP + dTDP in the cytosol. NAD kinase (dTTP) (EC 2.7.1.23), encoded by peg_1418.
- UDP-glucose + inner core oligosaccharide lipid A ⇌ UDP + glucosyl-inner core oligosaccharide lipid A in the cytosol. glucosyltransferase I (LPS core synthesis), encoded by INITIAL.
- UDP-glucose + glucosyl-inner core oligosaccharide lipid A ⇌ UDP + galactosyl-glucosyl-inner core oligosaccharide lipid A in the cytosol. galactosyltransferase I (LPS core synthesis), encoded by INITIAL.
- UDP-glucose + galactosyl-glucosyl-inner core oligosaccharide lipid A ⇌ UDP + glucosyl-galactosyl-glucosyl-inner core oligosaccharide lipid A in the cytosol. glucosyltransferase II (LPS core synthesis), encoded by INITIAL.
- UDP-glucose + glucosyl-galactosyl-glucosyl-inner core oligosaccharide lipid A ⇌ UDP + glucosyl-glucosyl-galactosyl-glucosyl-inner core oligosaccharide lipid A in the cytosol. glucosyltransferase III (LPS core synthesis), encoded by INITIAL.
- ADP-L-glycero-D-manno-heptose + glucosyl-glucosyl-galactosyl-glucosyl-inner core oligosaccharide lipid A ⇌ ADP + core oligosaccharide lipid A in the cytosol. heptosyltransferase IV (LPS core synthesis), encoded by INITIAL.
- NADP + Protein dithiol ⇌ Protein disulfide + NADPH + H+ in the cytosol. NADPH:protein-disulfide oxidoreductase (EC 1.8.1.8), encoded by peg_2283.
- Malonyl-acyl-carrierprotein- + hexadecanoyl-acp + H+ → 3-Oxooctodecanoyl-ACP + CO2 + ACP in the cytosol. 3-Oxooctodecanoyl-ACP:malonyl-[acyl-carrier-protein] C-acyltransferase (decarboxylating) (EC 2.3.1.0), encoded by peg_1583 and peg_1579.
- 3-Oxooctodecanoyl-ACP + NADPH + H+ ⇌ NADP + 3-Hydroxyoctodecanoyl-ACP in the cytosol. 3-Hydroxyoctodecanoyl-ACP:NADP+ oxidoreductase (EC 1.1.1.0), encoded by peg_1581.
- 3-Hydroxyoctodecanoyl-ACP ⇌ trans-Octodec-2-enoyl-ACP + H2O in the cytosol. trans-Octodec-2-enoyl-ACP hydro-lyase (EC 4.2.1.0), encoded by peg_1639.
- trans-Octodec-2-enoyl-ACP + NADH + H+ → Octodecanoyl-ACP + NAD in the cytosol. trans-Octodec-2-enoyl-ACP:NAD+ oxidoreductase (A-specific) (EC 1.3.1.0), encoded by peg_2106.
- 5-Hydroxyisourate + H2O → CO2 + (S)(+)-Allantoin_C4H6N4O3 in the cytosol. rxn04133, spontaneous (no gene).
- 5-Hydroxyisourate + H2O → CO2 + (R)-Allantoin in the cytosol. rxn04132, spontaneous (no gene).
- AIR + H2CO3 + ATP → ADP + Phosphate + H+ + 5'-Phosphoribosyl-4-carboxy-5-aminoimidazole in the cytosol. NCAIR synthetase and NCAIR mutase, encoded by peg_840 and peg_841.
- ALCTT ⇌ 2-Oxo-3-hydroxyisovalerate in the cytosol. 2-Acetolactate methylmutase (EC 5.4.99.3), encoded by peg_1271.
- Protein dithiol + 2-C-methyl-D-erythritol2-4-cyclodiphosphate → 1-Hydroxy-2-methyl-2-butenyl 4-diphosphate + Protein disulfide + H2O in the cytosol. (E)-4-hydroxy-3-methylbut-2-en-1-yl-diphosphate:protein-disulfide (EC 1.17.4.3), encoded by GAP.
- 4a-Hydroxytetrahydrobiopterin ⇌ H2O + Dihydrobiopterin in the cytosol. 4a-hydroxytetrahydrobiopterin hydro-lyase (EC 4.2.1.96), encoded by peg_77.
- 1,2-dioctadec-11-enoyl-sn-glycerol 3-phosphate + CTP ⇌ PPi + CDP-1,2-dioctadec-11-enoylglycerol in the cytosol. CDP-diacylglycerol synthetase (n-C18:1) (EC 2.7.7.41), encoded by peg_1644.
- CDP-1,2-dioctadec-11-enoylglycerol + L-Serine → CMP + phosphatidylserine dioctadec-11-enoyl + H+ in the cytosol. Phosphatidylserine syntase (n-C18:1) (EC 2.7.8.8), encoded by peg_1269.
- phosphatidylserine dioctadec-11-enoyl + 2 H+ ⇌ CO2 + phosphatidylethanolamine dioctadec-11-enoyl in the cytosol. Phosphatidylserine decarboxylase (n-C18:1) (EC 4.1.1.65), encoded by peg_1270.
- 1,2-dihexadec-9-enoyl-sn-glycerol 3-phosphate + CTP ⇌ PPi + CDP-1,2-dihexadec-9-enoylglycerol in the cytosol. CDP-diacylglycerol synthetase (n-C16:1) (EC 2.7.7.41), encoded by peg_1644.
- CDP-1,2-dihexadec-9-enoylglycerol + L-Serine → CMP + phosphatidylserine dihexadec-9-enoyl + H+ in the cytosol. Phosphatidylserine syntase (n-C16:1) (EC 2.7.8.8), encoded by peg_1269.
- phosphatidylserine dihexadec-9-enoyl + 2 H+ ⇌ CO2 + phosphatidylethanolamine dihexadec-9enoyl in the cytosol. Phosphatidylserine decarboxylase (n-C16:1) (EC 4.1.1.65), encoded by peg_1270.
- 1,2-dihexadecanoyl-sn-glycerol 3-phosphate + CTP ⇌ PPi + CDP-1,2-dihexadecanoylglycerol in the cytosol. CDP-diacylglycerol synthetase (n-C16:0) (EC 2.7.7.41), encoded by peg_1644.
- CDP-1,2-dihexadecanoylglycerol + L-Serine → CMP + H+ + phosphatidylserine dihexadecanoyl in the cytosol. Phosphatidylserine syntase (n-C16:0) (EC 2.7.8.8), encoded by peg_1269.
- 2 H+ + phosphatidylserine dihexadecanoyl ⇌ phosphatidylethanolamine dihexadecanoyl + CO2 in the cytosol. Phosphatidylserine decarboxylase (n-C16:0) (EC 4.1.1.65), encoded by peg_1270.
- 1,2-didodecanoyl-sn-glycerol 3-phosphate + CTP ⇌ PPi + CDP-1,2-didodecanoylglycerol in the cytosol. CDP-diacylglycerol synthetase (n-C12:0) (EC 2.7.7.41), encoded by peg_1644.
- CDP-1,2-didodecanoylglycerol + L-Serine → CMP + phosphatidylserine didodecanoyl + H+ in the cytosol. Phosphatidylserine syntase (n-C12:0) (EC 2.7.8.8), encoded by peg_1269.
- phosphatidylserine didodecanoyl + 2 H+ ⇌ phosphatidylethanolamine didodecanoyl + CO2 in the cytosol. Phosphatidylserine decarboxylase (n-C12:0) (EC 4.1.1.65), encoded by peg_1270.
- 1,2-ditetradec-7-enoyl-sn-glycerol 3-phosphate + CTP ⇌ PPi + CDP-1,2-ditetradec-7-enoylglycerol in the cytosol. CDP-diacylglycerol synthetase (n-C14:1) (EC 2.7.7.41), encoded by peg_1644.
- CDP-1,2-ditetradec-7-enoylglycerol + L-Serine → CMP + phosphatidylserine ditetradec-7-enoyl + H+ in the cytosol. Phosphatidylserine syntase (n-C14:1) (EC 2.7.8.8), encoded by peg_1269.
- phosphatidylserine ditetradec-7-enoyl + 2 H+ ⇌ phosphatidylethanolamine ditetradec-7-enoyl + CO2 in the cytosol. Phosphatidylserine decarboxylase (n-C14:1) (EC 4.1.1.65), encoded by peg_1270.
- 1,2-ditetradecanoyl-sn-glycerol 3-phosphate + CTP ⇌ PPi + CDP-1,2-ditetradecanoylglycerol in the cytosol. CDP-diacylglycerol synthetase (n-C14:0) (EC 2.7.7.41), encoded by peg_1644.
- CDP-1,2-ditetradecanoylglycerol + L-Serine → CMP + phosphatidylserine ditetradecanoyl + H+ in the cytosol. Phosphatidylserine syntase (n-C14:0) (EC 2.7.8.8), encoded by peg_1269.
- phosphatidylserine ditetradecanoyl + 2 H+ ⇌ CO2 + phosphatidylethanolamine ditetradecanoyl in the cytosol. Phosphatidylserine decarboxylase (n-C14:0) (EC 4.1.1.65), encoded by peg_1270.
- 0.6692 dGTP + 0.884 dATP + 0.6684 dCTP + 0.8807 TTP ⇌ 3.1023 PPi + DNA in the cytosol. DNA synthesis, encoded by peg_1682 and peg_221 and peg_419 and peg_1894 and peg_98 and peg_2343 and peg_1413 and peg_318 and peg_1445 and peg_2183 and peg_1093.
- 0.6331 UTP + 0.9496 GTP + 0.7706 ATP + 0.5853 CTP ⇌ 2.9386 PPi + mRNA in the cytosol. mRNA synthesis, encoded by peg_2198 and peg_2220 and peg_375 and peg_222 and peg_1552 and peg_1954 and peg_935 and peg_1606 and peg_412 and peg_1955 and peg_733.
- fa1 + CoA + H+ + ATP → fa1coa + PPi + AMP in the cytosol. FACOAL140(ISO) (EC 6.2.1.3), encoded by peg_1591 or peg_1488 or peg_2136 or peg_1083.
- CoA + H+ + fa4 + ATP → PPi + fa4coa + AMP in the cytosol. FACOAL150(anteiso) (EC 6.2.1.3), encoded by peg_1591 or peg_1488 or peg_2136 or peg_1083.
- CoA + H+ + ATP + fa3 → PPi + fa3coa + AMP in the cytosol. FACOAL150(ISO) (EC 6.2.1.3), encoded by peg_1591 or peg_1488 or peg_2136 or peg_1083.
- fa6 + CoA + H+ + ATP → PPi + fa6coa + AMP in the cytosol. FACOAL160(ISO) (EC 6.2.1.3), encoded by peg_1591 or peg_1488 or peg_2136 or peg_1083.
- fa12 + CoA + H+ + ATP → PPi + fa12coa + AMP in the cytosol. FACOAL170(anteiso) (EC 6.2.1.3), encoded by peg_1591 or peg_1488 or peg_2136 or peg_1083.
- fa11 + CoA + H+ + ATP → PPi + fa11coa + AMP in the cytosol. FACOAL170(ISO) (EC 6.2.1.3), encoded by peg_1591 or peg_1488 or peg_2136 or peg_1083.
- 1,2-diisohexadecanoyl-sn-glycerol 3-phosphate + CTP ⇌ CDP-1,2-diisohexadecanoylglycerol + PPi in the cytosol. isohexadecanoyl-phosphatidate cytidylyltransferase (EC 2.7.7.41), encoded by peg_1644.
- CDP-1,2-diisohexadecanoylglycerol + L-Serine → CMP + Diisohexadecanoylphosphatidylserine + H+ in the cytosol. isohexadecanoyl-CDPdiacylglycerol-serine O-phosphatidyltransferase (EC 2.7.8.8), encoded by peg_1269.
- Diisohexadecanoylphosphatidylserine + 2 H+ ⇌ CO2 + Diisohexadecanoylphosphatidylethanolamine in the cytosol. isohexadecanoyl-phosphatidylserine decarboxylase (EC 4.1.1.65), encoded by peg_1270.
- 1,2-dianteisopentadecanoyl-sn-glycerol 3-phosphate + CTP ⇌ PPi + CDP-1,2-dianteisopentadecanoylglycerol in the cytosol. anteisopentadecanoyl-phosphatidate cytidylyltransferase (EC 2.7.7.41), encoded by peg_1644.
- CDP-1,2-dianteisopentadecanoylglycerol + L-Serine → CMP + Dianteisopentadecanoylphosphatidylserine + H+ in the cytosol. anteisopentadecanoyl-CDPdiacylglycerol-serine O-phosphatidyltransferase (EC 2.7.8.8), encoded by peg_1269.
- Dianteisopentadecanoylphosphatidylserine + 2 H+ ⇌ Dianteisopentadecanoylphosphatidylethanolamine + CO2 in the cytosol. anteisopentadecanoyl-phosphatidylserine decarboxylase (EC 4.1.1.65), encoded by peg_1270.
- 1,2-diisopentadecanoyl-sn-glycerol 3-phosphate + CTP ⇌ PPi + CDP-1,2-diisopentadecanoylglycerol in the cytosol. isopentadecanoyl-phosphatidate cytidylyltransferase (EC 2.7.7.41), encoded by peg_1644.
- CDP-1,2-diisopentadecanoylglycerol + L-Serine → CMP + Diisopentadecanoylphosphatidylserine + H+ in the cytosol. isopentadecanoyl-CDPdiacylglycerol-serine O-phosphatidyltransferase (EC 2.7.8.8), encoded by peg_1269.
- Diisopentadecanoylphosphatidylserine + 2 H+ ⇌ CO2 + Diisopentadecanoylphosphatidylethanolamine in the cytosol. isopentadecanoyl-phosphatidylserine decarboxylase (EC 4.1.1.65), encoded by peg_1270.
- 1,2-diisotetradecanoyl-sn-glycerol 3-phosphate + CTP ⇌ PPi + CDP-1,2-diisotetradecanoylglycerol in the cytosol. isotetradecanoyl-phosphatidate cytidylyltransferase (EC 2.7.7.41), encoded by peg_1644.
- CDP-1,2-diisotetradecanoylglycerol + L-Serine → CMP + Diisotetradecanoylphosphatidylserine + H+ in the cytosol. isotetradecanoyl-CDPdiacylglycerol-serine O-phosphatidyltransferase (EC 2.7.8.8), encoded by peg_1269.
- Diisotetradecanoylphosphatidylserine + 2 H+ ⇌ CO2 + Diisotetradecanoylphosphatidylethanolamine in the cytosol. isotetradecanoyl-phosphatidylserine decarboxylase (EC 4.1.1.65), encoded by peg_1270.
- GTP + Sulfate + H2O + ATP ⇌ PPi + GDP + Phosphate + APS in the cytosol. Sulfate adenyltransferase, encoded by peg_829 and peg_830.
- APS + trdrd → trdox + AMP + Sulfite in the cytosol. APSPTi (EC 1.8.4.10), encoded by peg_828.
- NADH + (2E)-Tetradecenoyl-CoA + H+ → Myristoyl-CoA + NAD in the cytosol. acyl-CoA dehydrogenase (tetradecanoyl-CoA), encoded by peg_1487.
- NADH + (2E)-Dodecenoyl-CoA + H+ → Lauroyl-CoA + NAD in the cytosol. acyl-CoA dehydrogenase (dodecanoyl-CoA), encoded by peg_1487.
- NADH + (2E)-Decenoyl-CoA + H+ → Decanoyl-CoA + NAD in the cytosol. acyl-CoA dehydrogenase (decanoyl-CoA), encoded by peg_1487.
- (2E)-Octenoyl-CoA + NADH + H+ → Octanoyl-CoA + NAD in the cytosol. acyl-CoA dehydrogenase (octanoyl-CoA), encoded by peg_1487.
- octadecenoate + CoA + H+ + ATP → PPi + AMP + Octadecenoyl-CoA in the cytosol. fatty-acid--CoA ligase (octadecenoate), encoded by peg_1591 or peg_1488 or peg_2136 or peg_1083.
- hexadecenoate + CoA + H+ + ATP → PPi + Hexadecenoyl-CoA + AMP in the cytosol. fatty-acid--CoA ligase (hexadecenoate), peroxisomal, encoded by peg_1591 or peg_1488 or peg_2136 or peg_1083.
- gly-pro-L + H2O → Glycine + L-Proline + H+ in the cytosol. aminopeptidase, encoded by peg_263 or peg_609 or peg_427.
- 4 Cytochrome c2+ + O2 + 4 H+ ⇌ 4 Cytochrome c3+ + 2 H2O in the cytosol. Ferrocytochrome-c:oxygen oxidoreductase (EC 1.7.2.1, 1.9.3.1), encoded by peg_988 or peg_989 or peg_985.
- NADH + (2E)-Hexadecenoyl-CoA + H+ → Palmitoyl-CoA + NAD in the cytosol. acyl-CoA dehydrogenase (hexadecanoyl-CoA), encoded by peg_1487.
- H2O2 + trdrd → trdox + 2 H2O in the cytosol. hydrogen peroxide reductase (thioredoxin) (EC 1.11.1.-), encoded by peg_2284 or peg_1006.
- Triphosphate + AMP + H+ ⇌ PPi + ADP in the cytosol. adenylate kinase (Inorganic triphosphate), encoded by peg_1854.
- O2 + 2-Octaprenyl-6-methoxyphenol → H2O + 2-Octaprenyl-6-methoxy-1,4-benzoquinone in the cytosol. 2-octaprenyl-6-methoxyphenol hydroxylase, encoded by peg_846.
- 2-Methylbutyryl-CoA + FAD ⇌ FADH2 + Tiglyl-CoA in the cytosol. (S)-2-methylbutanoyl-CoA:acceptor 2,3-oxidoreductase (EC 1.3.99.12), encoded by GAP.
- O2 + 2 2-Methylbutyryl-CoA → 2 H2O + 2 Tiglyl-CoA in the cytosol. (S)-2-methylbutanoyl-CoA:oxygen 2,3-oxidoreductase (EC 1.3.99.2), encoded by peg_1487.
- 2-Oxobutyrate + 2-Hydroxyethyl-ThPP ⇌ TPP + 2-Aceto-2-hydroxybutanoate in the cytosol. (S)-2-Aceto-2-hydroxybutanoate pyruvate-lyase (carboxylating) (EC 2.2.1.6), encoded by peg_1273 and peg_1272.
- TPP + ALCTT ⇌ Pyruvate + 2-Hydroxyethyl-ThPP in the cytosol. 2-Acetolactate pyruvate-lyase (carboxylating) (EC 2.2.1.6), encoded by peg_1273 and peg_1272.
- Glycogen + Phosphate + H+ ⇌ Glucose-1-phosphate + glycogen(n-1) in the cytosol. cpd00155 phosphorylase, encoded by peg_74.
- ADPglucose + glycogen(n-1) ⇌ Glycogen + ADP in the cytosol. glycogen synthase (ADPGlc) (EC 2.4.1.21), encoded by peg_2165.
- Carboxybiotin-carboxyl-carrier protein + Acetyl-CoA ⇌ Malonyl-CoA + Holo-[carboxylase] in the cytosol. Acetyl-CoA:carbon-dioxide ligase (ADP-forming) (EC 6.4.1.2), encoded by peg_673 and peg_993.
- H2CO3 + Holo-[carboxylase] + ATP ⇌ ADP + Phosphate + H+ + Carboxybiotin-carboxyl-carrier protein in the cytosol. biotin-carboxyl-carrier-protein:carbon-dioxide ligase (ADP-forming) (EC 6.3.4.14), encoded by peg_2350 and peg_632 and peg_633.